BiGGr 562_64246: Reactions with no subsystem (part 5 of 5)
Organism: Escherichia coli (genome 562.64246)
578 reactions and 250 genes.

474. Lysophospholipase L1 (2-acylglycerophosphotidate, n-C14:1) (periplasm) (__Ecoli_panGEMs__LPLIPAL1A141pp)
   1-tetradec-7-enoyl-sn-glycerol 3-phosphate + H2O -> sn-glycerol 3-phosphate(2-) + hydron + myristoleate  (periplasm)
   Genes: GGCOJIHN_02213

475. Phospholipase A1 (phosphatidate, n-C14:1) (periplasm) (__Ecoli_panGEMs__PLIPA1A141pp)
   H2O + 1,2-ditetradec-7-enoyl-sn-glycerol 3-phosphate -> 2-tetradec-7-enoyl-sn-glycerol 3-phosphate + myristoleate  (periplasm)
   Genes: GGCOJIHN_03446

476. Phospholipase A1 (phosphatidylglycerol, n-C14:1) (periplasm) (__Ecoli_panGEMs__PLIPA1G141pp)
   H2O + Phosphatidylglycerol (ditetradec-7-enoyl, n-C14:1) -> 2-Acyl-sn-glycero-3-phosphoglycerol (n-C14:1) + hydron + myristoleate  (periplasm)
   Genes: GGCOJIHN_03446

477. Phospholipase A2 (phosphatidylglycerol, n-C14:1) (periplasm) (__Ecoli_panGEMs__PLIPA2G141pp)
   H2O + Phosphatidylglycerol (ditetradec-7-enoyl, n-C14:1) -> 1-Acyl-sn-glycero-3-phosphoglycerol (n-C14:1) + hydron + myristoleate  (periplasm)
   Genes: GGCOJIHN_03446

478. Lysophospholipase L1 (2-acylglycerophosphoglycerol, n-C14:1) (periplasm) (__Ecoli_panGEMs__LPLIPAL1G141pp)
   1-Acyl-sn-glycero-3-phosphoglycerol (n-C14:1) + H2O -> sn-glycero-3-phosphoglycerol(1-) + hydron + myristoleate  (periplasm)
   Genes: GGCOJIHN_02213

479. Phosphatidylglycerol phosphate phosphatase (periplasm, n-C14:1) (__Ecoli_panGEMs__PGPP141pp)
   H2O + Phosphatidylglycerophosphate (ditetradec-7-enoyl, n-C14:1) -> Phosphatidylglycerol (ditetradec-7-enoyl, n-C14:1) + phosphate  (periplasm)
   Genes: GGCOJIHN_02292 or GGCOJIHN_01033

480. Phosphatidylglycerol phosphate phosphatase (periplasm, n-C16:0) (__Ecoli_panGEMs__PGPP160pp)
   H2O + Phosphatidylglycerophosphate (dihexadecanoyl, n-C16:0) -> Phosphatidylglycerol (dihexadecanoyl, n-C16:0) + phosphate  (periplasm)
   Genes: GGCOJIHN_02292 or GGCOJIHN_01033

481. Phosphatidylglycerol phosphate phosphatase (periplasm, n-C18:0) (__Ecoli_panGEMs__PGPP180pp)
   H2O + Phosphatidylglycerophosphate (dioctadecanoyl, n-C18:0) -> Phosphatidylglycerol (dioctadecanoyl, n-C18:0) + phosphate  (periplasm)
   Genes: GGCOJIHN_02292 or GGCOJIHN_01033

482. Lysophospholipase L2 (2-acylglycerophosphotidate, n-C14:1) (__Ecoli_panGEMs__LPLIPAL2A141)
   2-tetradec-7-enoyl-sn-glycerol 3-phosphate + H2O -> sn-glycerol 3-phosphate(2-) + 2 hydron + myristoleate  (cytosol)
   Genes: GGCOJIHN_03442

483. Phosphatidylglycerol synthase (n-C16:0) (__Ecoli_panGEMs__PGSA160)
   CDP-dipalmitoyl-sn-glycerol(2-) + sn-glycerol 3-phosphate(2-) -> cytidine 5'-monophosphate(2-) + hydron + Phosphatidylglycerophosphate (dihexadecanoyl, n-C16:0)  (cytosol)
   Genes: GGCOJIHN_05728

484. Phosphatidylglycerol phosphate phosphatase (n-C16:0) (__Ecoli_panGEMs__PGPP160)
   H2O + Phosphatidylglycerophosphate (dihexadecanoyl, n-C16:0) -> Phosphatidylglycerol (dihexadecanoyl, n-C16:0) + phosphate  (cytosol)
   Genes: GGCOJIHN_02292 or GGCOJIHN_01033

485. Murein crosslinking transpeptidase 1A:(A2pm->D-ala) (periplasm) (__Ecoli_panGEMs__MCTP1App)
   Two linked disacharide pentapeptide murein units (uncrosslinked, middle of chain) -> D-alanine + Two disacharide linked murein units, pentapeptide crosslinked tetrapeptide (A2pm->D-ala) (middle of chain)  (periplasm)
   Genes: (GGCOJIHN_02030 and GGCOJIHN_02653 and GGCOJIHN_03897) or (GGCOJIHN_02030 and GGCOJIHN_02653 and GGCOJIHN_02588)

486. Murein D,D-carboxypeptidase (murein5px4p) (periplasm) (__Ecoli_panGEMs__MDDCP1pp)
   H2O + Two disacharide linked murein units, pentapeptide crosslinked tetrapeptide (A2pm->D-ala) (middle of chain) -> D-alanine + Two disacharide linked murein units, tetrapeptide corsslinked tetrapeptide (A2pm->D-ala) (middle of chain)  (periplasm)
   Genes: GGCOJIHN_02033 or GGCOJIHN_04103 or GGCOJIHN_01750 or GGCOJIHN_05601 or GGCOJIHN_02334 or GGCOJIHN_04970

487. Murein D,D-endopeptidase (murein4px4p) (periplasm) (__Ecoli_panGEMs__MDDEP1pp)
   H2O + Two disacharide linked murein units, tetrapeptide corsslinked tetrapeptide (A2pm->D-ala) (middle of chain) -> Two linked disacharide tetrapeptide murein units (uncrosslinked, middle of chain)  (periplasm)
   Genes: GGCOJIHN_04103 or GGCOJIHN_05145 or GGCOJIHN_05411 or GGCOJIHN_00715 or GGCOJIHN_00240 or GGCOJIHN_05370 or GGCOJIHN_02334

488. Murein lytic transglycosylase (murein4p4p) (periplasm) (__Ecoli_panGEMs__MLTGY1pp)
   Two linked disacharide tetrapeptide murein units (uncrosslinked, middle of chain) -> 2 N-Acetyl-D-glucosamine(anhydrous)N-Acetylmuramyl-tetrapeptide  (periplasm)
   Genes: GGCOJIHN_04330 or GGCOJIHN_02746 or GGCOJIHN_04536 or GGCOJIHN_04661 or GGCOJIHN_00093 or GGCOJIHN_04844 or GGCOJIHN_02524 or GGCOJIHN_01234

489. N-Acetyl-D-glucosamine(anhydrous)N-Acetylmuramyl-tetrapeptide amidase (periplasm) (__Ecoli_panGEMs__AGM4PApp)
   N-Acetyl-D-glucosamine(anhydrous)N-Acetylmuramyl-tetrapeptide + H2O -> L-alanine-D-glutamate-meso-2,6-diaminoheptanedioate-D-alanine + N-Acetyl-D-glucosamine(anhydrous)N-Acetylmuramic acid  (periplasm)
   Genes: GGCOJIHN_04527 or GGCOJIHN_03017 or GGCOJIHN_04965 or GGCOJIHN_01722

490. Tetrapeptide L,D-carboxypeptidase (periplasm) (__Ecoli_panGEMs__4PCPpp)
   L-alanine-D-glutamate-meso-2,6-diaminoheptanedioate-D-alanine + H2O -> L-alanine-D-glutamate-meso-2,6-diaminoheptanedioate + D-alanine  (periplasm)
   Genes: GGCOJIHN_05370

491. N-Acetyl-D-glucosamine(anhydrous)N-Acetylmuramyl-tetrapeptide L,D-carboxypeptidase (periplasmic) (__Ecoli_panGEMs__AGM4PCPpp)
   N-Acetyl-D-glucosamine(anhydrous)N-Acetylmuramyl-tetrapeptide + H2O -> D-alanine + N-Acetyl-D-glucosamine(anhydrous)N-Acetylmuramyl-tripeptide  (periplasm)
   Genes: GGCOJIHN_05370

492. N-Acetyl-D-glucosamine(anhydrous)N-Acetylmuramyl-tripeptide amidase (periplasm) (__Ecoli_panGEMs__AGM3PApp)
   N-Acetyl-D-glucosamine(anhydrous)N-Acetylmuramyl-tripeptide + H2O -> L-alanine-D-glutamate-meso-2,6-diaminoheptanedioate + N-Acetyl-D-glucosamine(anhydrous)N-Acetylmuramic acid  (periplasm)
   Genes: GGCOJIHN_03017 or GGCOJIHN_04965 or GGCOJIHN_04527 or GGCOJIHN_01722

493. Murein L,D-carboxypeptidase (murein4p4p) (periplasm) (__Ecoli_panGEMs__MLDCP1Bpp)
   H2O + Two linked disacharide tetrapeptide murein units (uncrosslinked, middle of chain) -> D-alanine + Two linked disacharide tetrapeptide and tripeptide murein units (uncrosslinked, middle of chain)  (periplasm)
   Genes: GGCOJIHN_01664 or GGCOJIHN_05645 or GGCOJIHN_01218 or GGCOJIHN_00739 or GGCOJIHN_01771

494. Murein L,D-carboxypeptidase (murein4p3p) (periplasm) (__Ecoli_panGEMs__MLDCP2Bpp)
   H2O + Two linked disacharide tetrapeptide and tripeptide murein units (uncrosslinked, middle of chain) -> D-alanine + Two linked disacharide tripeptide murein units (uncrosslinked, middle of chain)  (periplasm)
   Genes: GGCOJIHN_01218 or GGCOJIHN_01771 or GGCOJIHN_05645 or GGCOJIHN_00739 or GGCOJIHN_01664

495. Murein lytic transglycosylase (murein3p3p) (periplasm) (__Ecoli_panGEMs__MLTGY3pp)
   Two linked disacharide tripeptide murein units (uncrosslinked, middle of chain) -> 2 N-Acetyl-D-glucosamine(anhydrous)N-Acetylmuramyl-tripeptide  (periplasm)
   Genes: GGCOJIHN_02746 or GGCOJIHN_04536 or GGCOJIHN_04661 or GGCOJIHN_00093 or GGCOJIHN_04330 or GGCOJIHN_04844 or GGCOJIHN_02524 or GGCOJIHN_01234

496. Murein lytic transglycosylase (murein4p3p) (periplasm) (__Ecoli_panGEMs__MLTGY2pp)
   Two linked disacharide tetrapeptide and tripeptide murein units (uncrosslinked, middle of chain) -> N-Acetyl-D-glucosamine(anhydrous)N-Acetylmuramyl-tripeptide + N-Acetyl-D-glucosamine(anhydrous)N-Acetylmuramyl-tetrapeptide  (periplasm)
   Genes: GGCOJIHN_04330 or GGCOJIHN_02746 or GGCOJIHN_04536 or GGCOJIHN_04661 or GGCOJIHN_00093 or GGCOJIHN_04844 or GGCOJIHN_02524 or GGCOJIHN_01234

497. Murein L,D-carboxypeptidase (murein5px4p) (periplasm) (__Ecoli_panGEMs__MLDCP1App)
   H2O + Two disacharide linked murein units, pentapeptide crosslinked tetrapeptide (A2pm->D-ala) (middle of chain) -> D-alanyl-D-alanine zwitterion + Two disacharide linked murein units, tripeptide crosslinked tetrapeptide (A2pm->D-ala) (middle of chain)  (periplasm)
   Genes: GGCOJIHN_01664 or GGCOJIHN_05645 or GGCOJIHN_01218 or GGCOJIHN_00739 or GGCOJIHN_01771

498. Murein D,D-endopeptidase (murein3px4p) (periplasm) (__Ecoli_panGEMs__MDDEP2pp)
   H2O + Two disacharide linked murein units, tripeptide crosslinked tetrapeptide (A2pm->D-ala) (middle of chain) -> Two linked disacharide tetrapeptide and tripeptide murein units (uncrosslinked, middle of chain)  (periplasm)
   Genes: GGCOJIHN_04103 or GGCOJIHN_05145 or GGCOJIHN_05411 or GGCOJIHN_00715 or GGCOJIHN_00240 or GGCOJIHN_05370 or GGCOJIHN_02334

499. Murein D,D-endopeptidase (murein5px4p) (periplasm) (__Ecoli_panGEMs__MDDEP3pp)
   H2O + Two disacharide linked murein units, pentapeptide crosslinked tetrapeptide (A2pm->D-ala) (middle of chain) -> Two linked disacharide pentapeptide and tetrapeptide murein units (uncrosslinked, middle of chain)  (periplasm)
   Genes: GGCOJIHN_04103 or GGCOJIHN_05145 or GGCOJIHN_05411 or GGCOJIHN_05370 or GGCOJIHN_02334 or GGCOJIHN_00715 or GGCOJIHN_00240

500. Murein D,D-carboxypeptidase (murein5p4p) (periplasm) (__Ecoli_panGEMs__MDDCP4pp)
   H2O + Two linked disacharide pentapeptide and tetrapeptide murein units (uncrosslinked, middle of chain) -> D-alanine + Two linked disacharide tetrapeptide murein units (uncrosslinked, middle of chain)  (periplasm)
   Genes: GGCOJIHN_02033 or GGCOJIHN_04103 or GGCOJIHN_01750 or GGCOJIHN_05601 or GGCOJIHN_04970 or GGCOJIHN_02334

501. Murein crosslinking transpeptidase 1A:(A2pm->D-ala) (periplasm) (__Ecoli_panGEMs__MCTP2App)
   Three linked disacharide pentapeptide murein units (uncrosslinked, middle of chain) -> 2 D-alanine + Three disacharide linked murein units (pentapeptide crosslinked tetrapeptide (A2pm->D-ala) tetrapeptide corsslinked tetrapeptide (A2pm->D-ala)) (middle of chain)  (periplasm)
   Genes: (GGCOJIHN_02030 and GGCOJIHN_02653 and GGCOJIHN_03897) or (GGCOJIHN_02030 and GGCOJIHN_02653 and GGCOJIHN_02588)

502. Murein D,D-carboxypeptidase (murein5px4px4p) (periplasm) (__Ecoli_panGEMs__MDDCP2pp)
   H2O + Three disacharide linked murein units (pentapeptide crosslinked tetrapeptide (A2pm->D-ala) tetrapeptide corsslinked tetrapeptide (A2pm->D-ala)) (middle of chain) -> D-alanine + Three disacharide linked murein units (tetrapeptide crosslinked tetrapeptide (A2pm->D-ala) & tetrapeptide corsslinked tetrapeptide (A2pm->D-ala)) (middle of chain)  (periplasm)
   Genes: GGCOJIHN_02033 or GGCOJIHN_04103 or GGCOJIHN_01750 or GGCOJIHN_05601 or GGCOJIHN_04970 or GGCOJIHN_02334

503. Murein D,D-endopeptidase (murein4px4px4p) (periplasm) (__Ecoli_panGEMs__MDDEP4pp)
   H2O + Three disacharide linked murein units (tetrapeptide crosslinked tetrapeptide (A2pm->D-ala) & tetrapeptide corsslinked tetrapeptide (A2pm->D-ala)) (middle of chain) -> Three disacharide linked murein units (tetrapeptide crosslinked tetrapeptide (A2pm->D-ala), one uncrosslinked tetrapaptide) (middle of chain)  (periplasm)
   Genes: GGCOJIHN_04103 or GGCOJIHN_05145 or GGCOJIHN_05411 or GGCOJIHN_02334 or GGCOJIHN_05370 or GGCOJIHN_00715 or GGCOJIHN_00240

504. Murein lytic transglycosylase (murein4px4p4p) (periplasm) (__Ecoli_panGEMs__MLTGY4pp)
   Three disacharide linked murein units (tetrapeptide crosslinked tetrapeptide (A2pm->D-ala), one uncrosslinked tetrapaptide) (middle of chain) -> N-Acetyl-D-glucosamine(anhydrous)N-Acetylmuramyl-tetrapeptide + Two disacharide linked murein units, tetrapeptide corsslinked tetrapeptide (A2pm->D-ala) (middle of chain)  (periplasm)
   Genes: GGCOJIHN_02746 or GGCOJIHN_04536 or GGCOJIHN_04661 or GGCOJIHN_00093 or GGCOJIHN_04330 or GGCOJIHN_04844 or GGCOJIHN_02524 or GGCOJIHN_01234

505. Murein crosslinking transpeptidase 1B:(A2pm->A2pm) (periplasm) (__Ecoli_panGEMs__MCTP1Bpp)
   Two linked disacharide pentapeptide murein units (uncrosslinked, middle of chain) -> D-alanyl-D-alanine zwitterion + Two disacharide linked murein units, pentapeptide corsslinked tripeptide (A2pm->A2pm) (middle of chain)  (periplasm)
   Genes: GGCOJIHN_00739 or GGCOJIHN_01664

506. Murein L,D-carboxypeptidase (murein5px3p) (periplasm) (__Ecoli_panGEMs__MLDCP3App)
   H2O + Two disacharide linked murein units, pentapeptide corsslinked tripeptide (A2pm->A2pm) (middle of chain) -> D-alanyl-D-alanine zwitterion + Two disacharide linked murein units, tripeptide crosslinked tripeptide (A2pm->A2pm) (middle of chain)  (periplasm)
   Genes: GGCOJIHN_01664 or GGCOJIHN_05645 or GGCOJIHN_01218 or GGCOJIHN_00739 or GGCOJIHN_01771

507. Murein L,D-endopeptidase (murein3px3p) (periplasm) (__Ecoli_panGEMs__MLDEP1pp)
   H2O + Two disacharide linked murein units, tripeptide crosslinked tripeptide (A2pm->A2pm) (middle of chain) -> Two linked disacharide tripeptide murein units (uncrosslinked, middle of chain)  (periplasm)
   Genes: GGCOJIHN_05145

508. Murein L,D-endopeptidase (murein5px3p) (periplasm) (__Ecoli_panGEMs__MLDEP2pp)
   H2O + Two disacharide linked murein units, pentapeptide corsslinked tripeptide (A2pm->A2pm) (middle of chain) -> Two linked disacharide pentapeptide and tripeptide murein units (uncrosslinked, middle of chain)  (periplasm)
   Genes: GGCOJIHN_05145

509. Murein D,D-carboxypeptidase (murein5p3p) (periplasm) (__Ecoli_panGEMs__MDDCP5pp)
   H2O + Two linked disacharide pentapeptide and tripeptide murein units (uncrosslinked, middle of chain) -> D-alanine + Two linked disacharide tetrapeptide and tripeptide murein units (uncrosslinked, middle of chain)  (periplasm)
   Genes: GGCOJIHN_02033 or GGCOJIHN_04103 or GGCOJIHN_01750 or GGCOJIHN_05601 or GGCOJIHN_04970 or GGCOJIHN_02334

510. DsbC:glutathione thiotransferase (__Ecoli_panGEMs__DSBCGT)
   Protein disulfide isomerase II (oxidized) + 2 glutathionate(1-) -> Protein disulfide isomerase II (reduced) + glutathione disulfide(2-)  (periplasm)
   Genes: GGCOJIHN_04412

511. DsbG:glutathione thiotransferase (__Ecoli_panGEMs__DSBGGT)
   Periplasmic disulfide isomerase/thiol-disulphide oxidase (oxidized) + 2 glutathionate(1-) -> Periplasmic disulfide isomerase/thiol-disulphide oxidase (reduced) + glutathione disulfide(2-)  (periplasm)
   Genes: GGCOJIHN_02060

512. Phospholipase A2 (phosphatidylethanolamine, n-C14:1) (periplasm) (__Ecoli_panGEMs__PLIPA2E141pp)
   H2O + Phosphatidylethanolamine (ditetradec-7-enoyl, n-C14:1) -> 1-Acyl-sn-glycero-3-phosphoethanolamine (n-C14:1) + hydron + myristoleate  (periplasm)
   Genes: GGCOJIHN_03446

513. Lysophospholipase L1 (2-acylglycerophosphoethanolamine, n-C14:1) (periplasm) (__Ecoli_panGEMs__LPLIPAL1E141pp)
   1-Acyl-sn-glycero-3-phosphoethanolamine (n-C14:1) + H2O -> glycerophosphatidylethanolamine + hydron + myristoleate  (periplasm)
   Genes: GGCOJIHN_02213

514. Phospholipase A2 (phosphatidylethanolamine, n-C18:1) (periplasm) (__Ecoli_panGEMs__PLIPA2E181pp)
   H2O + Phosphatidylethanolamine (dioctadec-11-enoyl, n-C18:1) -> 1-Acyl-sn-glycero-3-phosphoethanolamine (n-C18:1) + hydron + oleate  (periplasm)
   Genes: GGCOJIHN_03446

515. Lysophospholipase L1 (2-acylglycerophosphoethanolamine, n-C18:1) (periplasm) (__Ecoli_panGEMs__LPLIPAL1E181pp)
   1-Acyl-sn-glycero-3-phosphoethanolamine (n-C18:1) + H2O -> glycerophosphatidylethanolamine + hydron + oleate  (periplasm)
   Genes: GGCOJIHN_02213

516. Phospholipase A2 (phosphatidylethanolamine, n-C14:0) (periplasm) (__Ecoli_panGEMs__PLIPA2E140pp)
   H2O + Phosphatidylethanolamine (ditetradecanoyl, n-C14:0) -> 1-myristoyl-sn-glycero-3-phosphoethanolamine zwitterion + hydron + tetradecanoate  (periplasm)
   Genes: GGCOJIHN_03446

517. Murein D,D-carboxypeptidase (murein5p5p) (periplasm) (__Ecoli_panGEMs__MDDCP3pp)
   H2O + Two linked disacharide pentapeptide murein units (uncrosslinked, middle of chain) -> D-alanine + Two linked disacharide pentapeptide and tetrapeptide murein units (uncrosslinked, middle of chain)  (periplasm)
   Genes: GGCOJIHN_02033 or GGCOJIHN_04103 or GGCOJIHN_01750 or GGCOJIHN_05601 or GGCOJIHN_04970 or GGCOJIHN_02334

518. N-Acetyl-D-glucosamine(anhydrous)N-Acetylmuramyl-tetrapeptide beta -1,4-N-acetylglucosaminidase (__Ecoli_panGEMs__AGM4PH)
   N-Acetyl-D-glucosamine(anhydrous)N-Acetylmuramyl-tetrapeptide + H2O -> N-acetyl-D-glucosamine + 1,6-anhydrous-N-Acetylmuramyl-tetrapeptide  (cytosol)
   Genes: GGCOJIHN_01224

519. Anhydrous-N-Acetylmuramyl-tetrapeptide L,D-carboxypeptidase (__Ecoli_panGEMs__AM4PCP)
   1,6-anhydrous-N-Acetylmuramyl-tetrapeptide + H2O -> D-alanine + 1,6-anhydrous-N-Acetylmuramyl-tripeptide  (cytosol)
   Genes: GGCOJIHN_00092

520. Anhydrous-N-Acetylmuramyl-tetrapeptide amidase (__Ecoli_panGEMs__AM4PA)
   1,6-anhydrous-N-Acetylmuramyl-tetrapeptide + H2O -> L-alanine-D-glutamate-meso-2,6-diaminoheptanedioate-D-alanine + 1,6-anhydro-N-acetyl-beta-muramate  (cytosol)
   Genes: GGCOJIHN_02628

521. Murein L,D-carboxypeptidase (murein5p5p) (periplasm) (__Ecoli_panGEMs__MLDCP2App)
   H2O + Two linked disacharide pentapeptide murein units (uncrosslinked, middle of chain) -> D-alanyl-D-alanine zwitterion + Two linked disacharide pentapeptide and tripeptide murein units (uncrosslinked, middle of chain)  (periplasm)
   Genes: GGCOJIHN_01218 or GGCOJIHN_00739 or GGCOJIHN_01771 or GGCOJIHN_01664 or GGCOJIHN_05645

522. Phosphatidylglycerol phosphate phosphatase (periplasm, n-C14:0) (__Ecoli_panGEMs__PGPP120pp)
   H2O + Phosphatidylglycerophosphate (didodecanoyl, n-C12:0) -> Phosphatidylglycerol (didodecanoyl, n-C12:0) + phosphate  (periplasm)
   Genes: GGCOJIHN_02292 or GGCOJIHN_01033

523. Phosphatidylglycerol phosphate phosphatase (periplasm, n-C18:1) (__Ecoli_panGEMs__PGPP181pp)
   H2O + Phosphatidylglycerophosphate (dioctadec-11-enoyl, n-C18:1) -> Phosphatidylglycerol (dioctadec-11-enoyl, n-C18:1) + phosphate  (periplasm)
   Genes: GGCOJIHN_02292 or GGCOJIHN_01033

524. Lysophospholipase L2 (2-acylglycerophosphoglycerol, n-C14:0) (__Ecoli_panGEMs__LPLIPAL2G140)
   2-Acyl-sn-glycero-3-phosphoglycerol (n-C14:0) + H2O -> sn-glycero-3-phosphoglycerol(1-) + hydron + tetradecanoate  (cytosol)
   Genes: GGCOJIHN_03442

525. Lysophospholipase L2 (2-acylglycerophosphoglycerol, n-C16:0) (__Ecoli_panGEMs__LPLIPAL2G160)
   2-Acyl-sn-glycero-3-phosphoglycerol (n-C16:0) + H2O -> sn-glycero-3-phosphoglycerol(1-) + hydron + hexadecanoate  (cytosol)
   Genes: GGCOJIHN_03442

526. Lysophospholipase L2 (2-acylglycerophosphoglycerol, n-C12:0) (__Ecoli_panGEMs__LPLIPAL2G120)
   2-Acyl-sn-glycero-3-phosphoglycerol (n-C12:0) + H2O -> dodecanoate + sn-glycero-3-phosphoglycerol(1-) + hydron  (cytosol)
   Genes: GGCOJIHN_03442

527. Phosphoethanolamine transferase (c-C16:1) (__Ecoli_panGEMs__PETNT161pp)
   (Kdo)2-lipid A(6-) (E. coli) + Phosphatidylethanolamine (dihexadec-9enoyl, n-C16:1) -> 1,2-di-palmitoleoyl-2-sn-glycerol + Phosphoethanolamine KDO(2)-lipid (A)  (periplasm)
   Genes: GGCOJIHN_03735

528. Phosphatidylserine syntase (n-C16:0) (__Ecoli_panGEMs__PSSA160)
   CDP-dipalmitoyl-sn-glycerol(2-) + L-serine -> cytidine 5'-monophosphate(2-) + hydron + Phosphatidylserine (dihexadecanoyl, n-C16:0)  (cytosol)
   Genes: GGCOJIHN_04817

529. Phosphatidylglycerol phosphate phosphatase (periplasm, n-C16:1) (__Ecoli_panGEMs__PGPP161pp)
   H2O + Phosphatidylglycerophosphate (dihexadec-9-enoyl, n-C16:1) -> Phosphatidylglycerol (dihexadec-9-enoyl, n-C16:1) + phosphate  (periplasm)
   Genes: GGCOJIHN_02292 or GGCOJIHN_01033

530. Phospholipase A1 (phosphatidylethanolamine, n-C14:1) (periplasm) (__Ecoli_panGEMs__PLIPA1E141pp)
   H2O + Phosphatidylethanolamine (ditetradec-7-enoyl, n-C14:1) -> 2-Acyl-sn-glycero-3-phosphoethanolamine (n-C14:1) + hydron + myristoleate  (periplasm)
   Genes: GGCOJIHN_03446

531. Lysophospholipase L2 (2-acylglycerophosphoethanolamine, n-C12:0) (__Ecoli_panGEMs__LPLIPAL2E120)
   2-Acyl-sn-glycero-3-phosphoethanolamine (n-C12:0) + H2O -> dodecanoate + glycerophosphatidylethanolamine + hydron  (cytosol)
   Genes: GGCOJIHN_03442

532. Phospholipase A2 (phosphatidylethanolamine, n-C12:0) (periplasm) (__Ecoli_panGEMs__PLIPA2E120pp)
   H2O + Phosphatidylethanolamine (didodecanoyl, n-C12:0) -> PE(12:0/0:0) + dodecanoate + hydron  (periplasm)
   Genes: GGCOJIHN_03446

533. Lysophospholipase L2 (2-acylglycerophosphotidate, n-C12:0) (__Ecoli_panGEMs__LPLIPAL2A120)
   2-dodecanoyl-sn-glycerol 3-phosphate + H2O -> dodecanoate + sn-glycerol 3-phosphate(2-) + 2 hydron  (cytosol)
   Genes: GGCOJIHN_03442

534. Phospholipase A2 (phosphatidylethanolamine, n-C16:1) (periplasm) (__Ecoli_panGEMs__PLIPA2E161pp)
   H2O + Phosphatidylethanolamine (dihexadec-9enoyl, n-C16:1) -> 1-Acyl-sn-glycero-3-phosphoethanolamine (n-C16:1) + hydron + palmitoleate  (periplasm)
   Genes: GGCOJIHN_03446

535. Lysophospholipase L1 (2-acylglycerophosphoethanolamine, n-C16:1) (periplasm) (__Ecoli_panGEMs__LPLIPAL1E161pp)
   1-Acyl-sn-glycero-3-phosphoethanolamine (n-C16:1) + H2O -> glycerophosphatidylethanolamine + hydron + palmitoleate  (periplasm)
   Genes: GGCOJIHN_02213

536. Lysophospholipase L2 (2-acylglycerophosphotidate, n-C14:0) (__Ecoli_panGEMs__LPLIPAL2A140)
   2-tetradecanoyl-sn-glycerol 3-phosphate + H2O -> sn-glycerol 3-phosphate(2-) + 2 hydron + tetradecanoate  (cytosol)
   Genes: GGCOJIHN_03442

537. Lysophospholipase L2 (2-acylglycerophosphotidate, n-C16:0) (__Ecoli_panGEMs__LPLIPAL2A160)
   2-hexadecanoyl-sn-glycerol 3-phosphate + H2O -> sn-glycerol 3-phosphate(2-) + 2 hydron + hexadecanoate  (cytosol)
   Genes: GGCOJIHN_03442

538. Lysophospholipase L2 (2-acylglycerophosphotidate, n-C16:1) (__Ecoli_panGEMs__LPLIPAL2A161)
   2-hexadec-9-enoyl-sn-glycerol 3-phosphate + H2O -> sn-glycerol 3-phosphate(2-) + 2 hydron + palmitoleate  (cytosol)
   Genes: GGCOJIHN_03442

539. Lysophospholipase L2 (2-acylglycerophosphotidate, n-C18:0) (__Ecoli_panGEMs__LPLIPAL2A180)
   2-octadecanoyl-sn-glycerol 3-phosphate + H2O -> sn-glycerol 3-phosphate(2-) + 2 hydron + octadecanoate  (cytosol)
   Genes: GGCOJIHN_03442

540. Lysophospholipase L2 (2-acylglycerophosphotidate, n-C18:1) (__Ecoli_panGEMs__LPLIPAL2A181)
   2-octadec-11-enoyl-sn-glycerol 3-phosphate + H2O -> sn-glycerol 3-phosphate(2-) + 2 hydron + oleate  (cytosol)
   Genes: GGCOJIHN_03442

541. Cyclic pyranopterin monophosphate synthase (__Ecoli_panGEMs__CPMPS)
   GTP(4-) + H2O -> Cyclic pyranopterin monophosphate + diphosphate(3-)  (cytosol)
   Genes: GGCOJIHN_01808 and GGCOJIHN_01810

542. Lipoate-ATP adenylate transferase (__Ecoli_panGEMs__LIPATPT)
   ATP(4-) + (R)-lipoic acid -> Lipoyl-AMP + diphosphate(3-)  (cytosol)
   Genes: GGCOJIHN_02752

543. Lipoyl-adenylate protein ligase (__Ecoli_panGEMs__LIPAMPL)
   Lipoyl-AMP -> adenosine 5'-monophosphate(2-) + Lipoate (protein bound)  (cytosol)
   Genes: GGCOJIHN_02752

544. 1-O-Methyl-Beta-D-glucuronidase (__Ecoli_panGEMs__METGLCUR)
   H2O + 1-O-methyl-Beta-D-glucuronate -> D-glucopyranuronate + methanol  (cytosol)
   Genes: GGCOJIHN_00675

545. Enterochelin Esterase (Fe containing) (__Ecoli_panGEMs__FEENTERES)
   Fe-enterobactin + H2O -> 2-3-dihydroxybenzoylserine trimer-Fe-III  (cytosol)
   Genes: GGCOJIHN_02081

546. Fe(III)-(2,3-dihydroxybenzoylserine)3 reductase via NADPH (__Ecoli_panGEMs__FE3DHBZS3R)
   2 2-3-dihydroxybenzoylserine trimer-Fe-III + NADPH(4-) -> 2 2-3-dihydroxybenzoylserine trimer + 2 iron(2+) + 3 hydron + NADP(3-)  (cytosol)
   Genes: GGCOJIHN_04218

547. tellurite methyltransferase (TEO2M)
   (S)-S-adenosyl-L-methionine + tellurite -> S-adenosyl-L-homocysteine zwitterion + methanetelluronate(1-)  (cytosol)
   Genes: GGCOJIHN_00430

548. ?-D-xyloside xylohydrolase (__Ecoli_panGEMs__XYHDL)
   H2O + Isoprimeverose -> D-glucopyranose + D-xylopyranose  (cytosol)
   Genes: GGCOJIHN_03618

549. Phosphoethanolamine transferase (c-C16:1) (__Ecoli_panGEMs__PETNT181pp)
   (Kdo)2-lipid A(6-) (E. coli) + Phosphatidylethanolamine (dioctadec-11-enoyl, n-C18:1) -> 1,2-di-[(11Z)-octadecenoyl]glycerol + Phosphoethanolamine KDO(2)-lipid (A)  (periplasm)
   Genes: GGCOJIHN_03735

550. Acid phosphatase (FMN) (__Ecoli_panGEMs__ACP1p)
   FMN + H2O -> phosphate + riboflavin  (periplasm)
   Genes: GGCOJIHN_02325

551. 2-hydroxycyclohepta-1,4,6-triene-1-carboxyl-CoA thioesterase (__Ecoli_panGEMs__2HPTCOAT)
   2-hydroxycyclohepta-1,4,6-triene-1-carboxyl-CoA + H2O -> 2-hydroxycyclohepta-1,4,6-triene-1-carboxylate + coenzyme A(4-)  (cytosol)
   Genes: GGCOJIHN_00407

552. cyclic bis(3'->5')diguanylate 3'-guanylylhydrolase (__Ecoli_panGEMs__R08991)
   Ecoli_panGEMs__C16463 + H2O -> pGpG(3-)  (cytosol)
   Genes: GGCOJIHN_00872 and GGCOJIHN_01756 and GGCOJIHN_05369 and GGCOJIHN_05005 and GGCOJIHN_03758 and GGCOJIHN_03178 and GGCOJIHN_02251 and GGCOJIHN_00065

553. S-adenosyl-L-methionine:tRNA 5-(aminomethyl)-2-thiouridylate N-methyltransferase (__Ecoli_panGEMs__R00601)
   Ecoli_panGEMs__C11478 + (S)-S-adenosyl-L-methionine -> Ecoli_panGEMs__C04728 + S-adenosyl-L-homocysteine zwitterion  (cytosol)
   Genes: GGCOJIHN_05149

554. 6-carboxy-5,6,7,8-tetrahydropterin ammonia-lyase (__Ecoli_panGEMs__R10002)
   Ecoli_panGEMs__cph4 -> 7-carboxylato-7-deazaguanine + Ecoli_panGEMs__nh4  (cytosol)
   Genes: GGCOJIHN_04574

555. acyl-CoA:L-glutamine N-acyltransferase (__Ecoli_panGEMs__R00577)
   Ecoli_panGEMs__acoa + L-glutamine -> Ecoli_panGEMs__C02716 + coenzyme A(4-)  (cytosol)
   Genes: GGCOJIHN_04499

556. N4-acetylcytidine amidohydrolase (__Ecoli_panGEMs__R12635)
   Ecoli_panGEMs__C22293 + H2O -> acetate + cytidine  (cytosol)
   Genes: GGCOJIHN_04405

557. peptidylproline cis-trans-isomerase (__Ecoli_panGEMs__R04273)
   Ecoli_panGEMs__C03798 -> Ecoli_panGEMs__C03633  (cytosol)
   Genes: GGCOJIHN_03946 and GGCOJIHN_03929 and GGCOJIHN_03496 and GGCOJIHN_02978 and GGCOJIHN_02711 and GGCOJIHN_02186

558. ferrocytochrome-c:hydrogen-peroxide oxidoreductase (__Ecoli_panGEMs__CCP)
   2 Ecoli_panGEMs__focytcc553 + Ecoli_panGEMs__h2o2 -> 2 Ecoli_panGEMs__ficytc + 2 H2O  (cytosol)
   Genes: GGCOJIHN_03769

559. [Wnt]-O-(9Z)-hexadec-9-enoyl-L-serine acylhydrolase (__Ecoli_panGEMs__R11202)
   Ecoli_panGEMs__C21171 + H2O -> Ecoli_panGEMs__C08362 + Ecoli_panGEMs__C21172  (cytosol)
   Genes: GGCOJIHN_02996 and GGCOJIHN_01982

560. dolichyl beta-D-glucosyl-phosphate:alpha-D-Glc-(1->3)-alpha-D-Glc-(1->3)-alpha-D-Man-(1->2)-alpha-D-Man-(1->2)-alpha-D-Man-(1->3)-[alpha-D-Man-(1->2)-alpha-D-Man-(1->3)-[alpha-D-Man-(1->2)-alpha-D-Man-(1->6)]-alpha-D-Man-(1->6)]-beta-D-Man-(1->4)-beta-D-GlcNAc-(1->4)-alpha-D-GlcNAc-diphosphodolichol alpha-1,2-glucosyltransferase (configuration-retaining) (__Ecoli_panGEMs__R06264)
   Ecoli_panGEMs__G10599 + Ecoli_panGEMs__G10618 -> Ecoli_panGEMs__G00008 + Ecoli_panGEMs__G10622  (cytosol)
   Genes: GGCOJIHN_02348

561. CDP-diacylglycerol:phosphatidylglycerol diacylglycerolphosphotransferase (CMP-forming) (__Ecoli_panGEMs__R02030)
   Ecoli_panGEMs__cdpdag_cho + Ecoli_panGEMs__pglyc_cho -> Ecoli_panGEMs__clpn_cho + cytidine 5'-monophosphate(2-)  (cytosol)
   Genes: GGCOJIHN_01283

562. glutathione gamma-glutamyl cyclotransferase (5-oxo-L-proline producing) (__Ecoli_panGEMs__GGCLUT2)
   glutathionate(1-) -> Ecoli_panGEMs__5oxpro + L-cysteinylglycine zwitterion  (cytosol)
   Genes: GGCOJIHN_00121

563. 2-O-(alpha-D-mannosyl)-3-phosphoglycerate phosphohydrolase (__Ecoli_panGEMs__R05790)
   Ecoli_panGEMs__C11516 + H2O -> Ecoli_panGEMs__manglyc + phosphate  (cytosol)
   Genes: GGCOJIHN_05691

564. Ferrichrome Fe(III)-loading reaction (spontaneous) (__Ecoli_panGEMs__FECRMexs)
   iron(3+) + Ferrichrome minus Fe(III) -> Ferrichrome  (extracellular space)
   Genes: none (spontaneous)

565. Aerobactin Fe-loading reaction (spontaneous) (__Ecoli_panGEMs__ARBTNexs)
   aerobactinate(3-) + iron(3+) -> Aerobactin  (extracellular space)
   Genes: none (spontaneous)

566. Ferroxamine Fe3-loading reaction (spontaneous) (__Ecoli_panGEMs__FEOXAMexs)
   iron(3+) + Ferroxamine minus Fe(3) -> Generic ferrioxamine-Fe-III  (extracellular space)
   Genes: none (spontaneous)

567. Enterobactin Fe(III) binding (spontaneous) (__Ecoli_panGEMs__FEENTERexs)
   enterobactin + iron(3+) -> Fe-enterobactin  (extracellular space)
   Genes: none (spontaneous)

568. Fe(III) hydroxamate Fe-loading reaction (spontaneaous) (__Ecoli_panGEMs__FE3HOXexs)
   iron(3+) + Fe(III)hydoxamate, unloaded -> Fe(III)hydroxamate  (extracellular space)
   Genes: none (spontaneous)

569. Coprogen Fe-loading reaction (spontaneaous) (__Ecoli_panGEMs__CPGNexs)
   Coprogen unloaded (no Fe(III)) + iron(3+) -> Coprogen  (extracellular space)
   Genes: none (spontaneous)

570. Dicitrate Fe(III) binding (spontaneous) (__Ecoli_panGEMs__FE3DCITexs)
   2 citrate(3-) + iron(3+) -> Fe(III)dicitrate  (extracellular space)
   Genes: none (spontaneous)

571. O16 antigen polymerase (periplasm) (__Ecoli_panGEMs__O16AP1pp)
   2 O16 antigen undecaprenyl diphosphate -> hydron + (O16 antigen)x2 undecaprenyl diphosphate + ditrans,polycis-undecaprenyl diphosphate(3-)  (periplasm)
   Genes: GAP

572. O16 antigen polymerase (periplasm) (__Ecoli_panGEMs__O16AP2pp)
   (O16 antigen)x2 undecaprenyl diphosphate + O16 antigen undecaprenyl diphosphate -> hydron + (O16 antigen)x3 undecaprenyl diphosphate + ditrans,polycis-undecaprenyl diphosphate(3-)  (periplasm)
   Genes: GAP

573. O16 antigen polymerase (periplasm) (__Ecoli_panGEMs__O16AP3pp)
   (O16 antigen)x3 undecaprenyl diphosphate + O16 antigen undecaprenyl diphosphate -> hydron + (O16 antigen)x4 undecaprenyl diphosphate + ditrans,polycis-undecaprenyl diphosphate(3-)  (periplasm)
   Genes: GAP

574. O16 anitgen (x4) ligase (periplasm) (__Ecoli_panGEMs__O16A4Lpp)
   Core oligosaccharide lipid A + (O16 antigen)x4 undecaprenyl diphosphate -> hydron + (O16 antigen)x4 core oligosaccharide lipid A + ditrans,polycis-undecaprenyl diphosphate(3-)  (periplasm)
   Genes: GAP

575. Phospho-AI-2 isomerase (__Ecoli_panGEMs__PAI2I)
   (2S)-2-hydroxy-3,4-diketopentyl phosphate(2-) -> 3-hydroxy-5-phosphonooxypentane-2,4-dione  (cytosol)
   Genes: GAP

576. aconitase (half-reaction A, Citrate hydro-lyase) (ACONTa_1)
   citrate(3-) <-> cis-aconitate(3-) + H2O  (cytosol)
   Genes: GGCOJIHN_02620 or GGCOJIHN_01035
   Rhea 10228

577. Fe-enterobactin reduction via nadph (__Ecoli_panGEMs__FEENTERR4)
   2 Fe-enterobactin + NADPH(4-) -> 2 enterobactin + 2 iron(2+) + hydron + NADP(3-)  (cytosol)
   Genes: GGCOJIHN_04218

578. Ferric-dicitrate reductase via nadph (__Ecoli_panGEMs__FE3DCITR5)
   2 Fe(III)dicitrate + NADPH(4-) -> 4 citrate(3-) + 2 iron(2+) + hydron + NADP(3-)  (cytosol)
   Genes: GGCOJIHN_04218